One subsystem of AGORA 1.03 Bacillus sonorensis L12, a genome-scale metabolic model of Bacillus sonorensis L12: 10 reactions and 15 genes.

1. glutamate-1-semialdehyde aminotransferase, EC 5.4.3.8
   L-Glutamate 1-semialdehyde ⇌ 5-Amino-4-oxopentanoate  (cytosol)
   Genes: g.31657.CDS.3972 or g.31657.CDS.2699

2. Porphobilinogen Synthase, EC 4.2.1.24
   2 5-Amino-4-oxopentanoate → 2 H2O + H+ + Porphobilinogen  (cytosol)
   Genes: g.31657.CDS.2815

3. Hydroxymethylbilane Synthase, EC 2.5.1.61, 4.3.1.8
   H2O + 4 Porphobilinogen → Hydroxymethylbilane + 4 Ammonium  (cytosol)
   Genes: g.31657.CDS.2129

4. Uroporphyrinogen-Iii Synthase, EC 4.2.1.75
   Hydroxymethylbilane → H2O + Uroporphyrinogen III  (cytosol)
   Genes: (g.31657.CDS.2824 or g.31657.CDS.1563 or g.31657.CDS.3670) or g.31657.CDS.4575

5. Uroporphyrinogen Decarboxylase (Uroporphyrinogen Iii), EC 4.1.1.37
   4 H+ + Uroporphyrinogen III → 4 CO2 + Coproporphyrinogen III  (cytosol)
   Genes: g.31657.CDS.58

6. Coproporphyrinogen Oxidase (O2 Required), EC 1.3.3.3
   Coproporphyrinogen III + 2 H+ + O2 → 2 CO2 + 2 H2O + Protoporphyrinogen IX  (cytosol)
   Genes: g.31657.CDS.1231

7. protoporphyrin hydrolase
   3 O2 + 2 Protoporphyrinogen IX → 6 H2O + 2 Protoporphyrin  (cytosol)
   Genes: g.31657.CDS.328

8. Ferrochelatase, Cytosol
   Fe2+ + Protoporphyrin → 2 H+ + Protoheme  (cytosol)
   Genes: g.31657.CDS.220 or g.31657.CDS.4826

9. Heme O synthase, EC 2.5.1.-
   Farnesyl diphosphate + H2O + Protoheme → Heme O + Diphosphate  (cytosol)
   Genes: g.31657.CDS.455 or g.31657.CDS.2718

10. uroporphyrinogen decarboxylase (uroporphyrinogen I)
   UroporphyrinogenI + 4 H+ → 4 CO2 + Coproporphyrinogen I  (cytosol)
   Genes: g.31657.CDS.58

Genes: g.31657.CDS.1231, g.31657.CDS.220, g.31657.CDS.4826, g.31657.CDS.3972, g.31657.CDS.2699, g.31657.CDS.455, g.31657.CDS.2718, g.31657.CDS.2129, g.31657.CDS.2815, g.31657.CDS.328, g.31657.CDS.2824, g.31657.CDS.1563, g.31657.CDS.3670, g.31657.CDS.4575, g.31657.CDS.58

Subsystem: Heme synthesis